KBase model GCF_000202835.1: Glycerophospholipid metabolism
Organism: Acidiphilium multivorum AIU301
97 reactions and 14 genes.
The model file names no subsystems; reactions are grouped by the subsystem or pathway that their identifiers have in BiGG, VMH, KEGG or MetaCyc, so a group may be only a fragment of its pathway.

1. Lysophospholipase L1 (2-acylglycerophosphoethanolamine, n-C16:1) (periplasm), EC 3.1.1.5
   H2O + 1-Acyl-sn-glycero-3-phosphoethanolamine hexadec-9-enoyl <-> H+ + Glycerophosphoethanolamine + hexadecenoate  (cytosol)
   Genes: ACMV_RS11585

2. Lysophospholipase L2 (2-acylglycerophosphoethanolamine, n-C12:0), EC 3.1.1.5
   H2O + 2-Acyl-sn-glycero-3-phosphoethanolamine dodecanoyl <-> H+ + Glycerophosphoethanolamine + ddca  (cytosol)
   Genes: ACMV_RS11585

3. Lysophospholipase L1 (2-acylglycerophosphoethanolamine, n-C18:1) (periplasm), EC 3.1.1.5
   H2O + L-2-Lysophosphatidylethanolamine <-> H+ + Glycerophosphoethanolamine + octadecenoate  (cytosol)
   Genes: ACMV_RS11585

4. Lysophospholipase L2 (2-acylglycerophosphoethanolamine, n-C16:0), EC 3.1.1.5
   H2O + 2-Acyl-sn-glycero-3-phosphoethanolamine (n-C16:0) <-> H+ + Palmitate + Glycerophosphoethanolamine  (cytosol)
   Genes: ACMV_RS11585

5. Lysophospholipase L1 (2-acylglycerophosphotidate, n-C16:0) (periplasm), EC 3.1.1.5
   H2O + 1-hexadecanoyl-sn-glycerol 3-phosphate <-> 2 H+ + Glycerol-3-phosphate + Palmitate  (cytosol)
   Genes: ACMV_RS11585

6. Lysophospholipase L2 (2-acylglycerophosphotidate, n-C12:0), EC 3.1.1.5
   H2O + 2-dodecanoyl-sn-glycerol 3-phosphate <-> 2 H+ + Glycerol-3-phosphate + ddca  (cytosol)
   Genes: ACMV_RS11585

7. Lysophospholipase L1 (2-acylglycerophosphotidate, n-C12:0) (periplasm), EC 3.1.1.5
   H2O + 1-dodecanoyl-sn-glycerol 3-phosphate <-> H+ + Glycerol-3-phosphate + ddca  (cytosol)
   Genes: ACMV_RS11585

8. Lysophospholipase L2 (2-acylglycerophosphotidate, n-C18:1), EC 3.1.1.5
   H2O + 2-octadec-11-enoyl-sn-glycerol 3-phosphate <-> 2 H+ + Glycerol-3-phosphate + octadecenoate  (cytosol)
   Genes: ACMV_RS11585

9. Lysophospholipase L1 (2-acylglycerophosphotidate, n-C18:1) (periplasm), EC 3.1.1.5
   H2O + 1-octadec-11-enoyl-sn-glycerol 3-phosphate <-> 2 H+ + Glycerol-3-phosphate + octadecenoate  (cytosol)
   Genes: ACMV_RS11585

10. sn-Glycerol-3-phosphate:NADP+ 2-oxidoreductase, EC 1.1.1.94
   NADP + Glycerol-3-phosphate <-> NADPH + H+ + Glycerone-phosphate  (cytosol)
   Genes: ACMV_RS07585

11. sn-Glycerol-3-phosphate:NAD+ 2-oxidoreductase, EC 1.1.1.8, 1.1.1.94
   NAD + Glycerol-3-phosphate <-> NADH + H+ + Glycerone-phosphate  (cytosol)
   Genes: ACMV_RS07585

12. sn-Glycerol-3-phosphate:(acceptor) 2-oxidoreductase, EC 1.1.5.3, 1.1.99.5
   FAD + H+ + Glycerol-3-phosphate <-> Glycerone-phosphate + FADH2  (cytosol)
   Genes: ACMV_RS13485

13. glycerol-3-phosphate acyltransferase (C18:0), EC 2.3.1.15
   H+ + Glycerol-3-phosphate + Octadecanoyl-ACP -> ACP + 1-octadecanoyl-sn-glycerol 3-phosphate  (cytosol)
   Genes: ACMV_RS01455 and ACMV_RS05645

14. Lysophospholipase L1 (2-acylglycerophosphotidate, n-C18:0) (periplasm), EC 3.1.1.5
   H2O + 1-octadecanoyl-sn-glycerol 3-phosphate <-> H+ + Glycerol-3-phosphate + ocdca  (cytosol)
   Genes: ACMV_RS11585

15. Phosphatidylglycerol synthase (n-C16:0), EC 2.7.8.5
   Glycerol-3-phosphate + CDP-1,2-dihexadecanoylglycerol <-> CMP + Phosphatidylglycerophosphate dihexadecanoyl  (cytosol)
   Genes: ACMV_RS10280

16. phosphatidylglycerol phosphate phosphatase (n-C16:0), EC 3.1.3.27
   H2O + Phosphatidylglycerophosphate dihexadecanoyl -> Phosphate + H+ + Phosphatidylglycerol dihexadecanoyl  (cytosol)
   Genes: ACMV_RS10715

17. Phosphatidylglycerol synthase (n-C18:1), EC 2.7.8.5
   Glycerol-3-phosphate + CDP-1,2-dioctadec-11-enoylglycerol <-> CMP + Phosphatidylglycerophosphate dioctadec-11-enoyl  (cytosol)
   Genes: ACMV_RS10280

18. phosphatidylglycerol phosphate phosphatase (n-C18:1), EC 3.1.3.27
   H2O + Phosphatidylglycerophosphate dioctadec-11-enoyl -> Phosphate + H+ + Phosphatidylglycerol dioctadec-11-enoyl  (cytosol)
   Genes: ACMV_RS10715

19. Lysophospholipase L2 (2-acylglycerophosphotidate, n-C18:0), EC 3.1.1.5
   H2O + 2-octadecanoyl-sn-glycerol 3-phosphate <-> 2 H+ + Glycerol-3-phosphate + ocdca  (cytosol)
   Genes: ACMV_RS11585

20. Lysophospholipase L2 (2-acylglycerophosphotidate, n-C16:1), EC 3.1.1.5
   H2O + 2-hexadec-9-enoyl-sn-glycerol 3-phosphate <-> 2 H+ + Glycerol-3-phosphate + hexadecenoate  (cytosol)
   Genes: ACMV_RS11585

21. glycerol-3-phosphate acyltransferase (C12:0), EC 2.3.1.15
   Glycerol-3-phosphate + Dodecanoyl-ACP -> ACP + 1-dodecanoyl-sn-glycerol 3-phosphate  (cytosol)
   Genes: ACMV_RS01455 and ACMV_RS05645

22. 1-tetradecanoyl-sn-glycerol 3-phosphate O-acyltransferase (n-C12:0), EC 2.3.1.51
   H+ + Dodecanoyl-ACP + 1-dodecanoyl-sn-glycerol 3-phosphate -> ACP + 1,2-didodecanoyl-sn-glycerol 3-phosphate  (cytosol)
   Genes: ACMV_RS17020 and ACMV_RS06925

23. CDP-diacylglycerol synthetase (n-C12:0), EC 2.7.7.41
   CTP + 1,2-didodecanoyl-sn-glycerol 3-phosphate <-> PPi + H+ + CDP-1,2-didodecanoylglycerol  (cytosol)
   Genes: ACMV_RS03075 and ACMV_RS14310

24. Phosphatidylserine syntase (n-C12:0), EC 2.7.8.8
   L-Serine + CDP-1,2-didodecanoylglycerol -> CMP + 2 H+ + phosphatidylserine didodecanoyl  (cytosol)
   Genes: ACMV_RS14965

25. Phosphatidylserine decarboxylase (n-C12:0), EC 4.1.1.65
   2 H+ + phosphatidylserine didodecanoyl <-> CO2 + phosphatidylethanolamine didodecanoyl  (cytosol)
   Genes: ACMV_RS14970

26. Phosphatidylglycerol synthase (n-C12:0), EC 2.7.8.5
   Glycerol-3-phosphate + CDP-1,2-didodecanoylglycerol <-> CMP + Phosphatidylglycerophosphate didodecanoyl  (cytosol)
   Genes: ACMV_RS10280

27. phosphatidylglycerol phosphate phosphatase (n-C14:0), EC 3.1.3.27
   H2O + Phosphatidylglycerophosphate didodecanoyl -> Phosphate + H+ + Phosphatidylglycerol didodecanoyl  (cytosol)
   Genes: ACMV_RS10715

28. Phosphatidylglycerol synthase (n-C18:0), EC 2.7.8.5
   Glycerol-3-phosphate + CDP-1,2-dioctadecanoylglycerol <-> CMP + Phosphatidylglycerophosphate dioctadecanoyl  (cytosol)
   Genes: ACMV_RS10280

29. phosphatidylglycerol phosphate phosphatase (n-C18:0), EC 3.1.3.27
   H2O + Phosphatidylglycerophosphate dioctadecanoyl -> Phosphate + H+ + Phosphatidylglycerol dioctadecanoyl  (cytosol)
   Genes: ACMV_RS10715

30. Lysophospholipase L2 (2-acylglycerophosphotidate, n-C16:0), EC 3.1.1.5
   H2O + 2-hexadecanoyl-sn-glycerol 3-phosphate <-> 2 H+ + Glycerol-3-phosphate + Palmitate  (cytosol)
   Genes: ACMV_RS11585

31. glycerol-3-phosphate acyltransferase (C14:0), EC 2.3.1.15
   Glycerol-3-phosphate + Myristoyl-ACP -> ACP + 1-tetradecanoyl-sn-glycerol 3-phosphate  (cytosol)
   Genes: ACMV_RS01455 and ACMV_RS05645

32. 1-tetradecanoyl-sn-glycerol 3-phosphate O-acyltransferase (n-C14:0), EC 2.3.1.51
   H+ + Myristoyl-ACP + 1-tetradecanoyl-sn-glycerol 3-phosphate -> ACP + 1,2-ditetradecanoyl-sn-glycerol 3-phosphate  (cytosol)
   Genes: ACMV_RS06925 and ACMV_RS17020

33. CDP-diacylglycerol synthetase (n-C14:0), EC 2.7.7.41
   CTP + 1,2-ditetradecanoyl-sn-glycerol 3-phosphate <-> PPi + H+ + CDP-1,2-ditetradecanoylglycerol  (cytosol)
   Genes: ACMV_RS03075 and ACMV_RS14310

34. Phosphatidylserine syntase (n-C14:0), EC 2.7.8.8
   L-Serine + CDP-1,2-ditetradecanoylglycerol -> CMP + 2 H+ + phosphatidylserine ditetradecanoyl  (cytosol)
   Genes: ACMV_RS14965

35. Phosphatidylserine decarboxylase (n-C14:0), EC 4.1.1.65
   2 H+ + phosphatidylserine ditetradecanoyl <-> CO2 + phosphatidylethanolamine ditetradecanoyl  (cytosol)
   Genes: ACMV_RS14970

36. Phosphatidylglycerol synthase (n-C14:0), EC 2.7.8.5
   Glycerol-3-phosphate + CDP-1,2-ditetradecanoylglycerol <-> CMP + Phosphatidylglycerophosphate ditetradecanoyl  (cytosol)
   Genes: ACMV_RS10280

37. phosphatidylglycerol phosphate phosphatase (n-C14:0), EC 3.1.3.27
   H2O + Phosphatidylglycerophosphate ditetradecanoyl -> Phosphate + H+ + Phosphatidylglycerol ditetradecanoyl  (cytosol)
   Genes: ACMV_RS10715

38. Lysophospholipase L1 (2-acylglycerophosphotidate, n-C14:0) (periplasm), EC 3.1.1.5
   H2O + 1-tetradecanoyl-sn-glycerol 3-phosphate <-> H+ + Glycerol-3-phosphate + Myristic acid  (cytosol)
   Genes: ACMV_RS11585

39. glycerol-3-phosphate acyltransferase (C18:1), EC 2.3.1.15
   2 H+ + Glycerol-3-phosphate + Octadecenoyl-ACP -> ACP + 1-octadec-11-enoyl-sn-glycerol 3-phosphate  (cytosol)
   Genes: ACMV_RS01455 and ACMV_RS05645

40. 1-octadec-7-enoyl-sn-glycerol 3-phosphate O-acyltransferase (n-C18:1), EC 2.3.1.51
   H+ + Octadecenoyl-ACP + 1-octadec-11-enoyl-sn-glycerol 3-phosphate -> ACP + 1,2-dioctadec-11-enoyl-sn-glycerol 3-phosphate  (cytosol)
   Genes: ACMV_RS17020 and ACMV_RS06925

41. CDP-diacylglycerol synthetase (n-C18:1), EC 2.7.7.41
   CTP + 1,2-dioctadec-11-enoyl-sn-glycerol 3-phosphate <-> PPi + H+ + CDP-1,2-dioctadec-11-enoylglycerol  (cytosol)
   Genes: ACMV_RS03075 and ACMV_RS14310

42. Phosphatidylserine syntase (n-C18:1), EC 2.7.8.8
   L-Serine + CDP-1,2-dioctadec-11-enoylglycerol -> CMP + 2 H+ + phosphatidylserine dioctadec-11-enoyl  (cytosol)
   Genes: ACMV_RS14965

43. Phosphatidylserine decarboxylase (n-C18:1), EC 4.1.1.65
   2 H+ + phosphatidylserine dioctadec-11-enoyl <-> CO2 + phosphatidylethanolamine dioctadec-11-enoyl  (cytosol)
   Genes: ACMV_RS14970

44. Phosphatidylglycerol synthase (n-C14:1), EC 2.7.8.5
   Glycerol-3-phosphate + CDP-1,2-ditetradec-7-enoylglycerol <-> CMP + Phosphatidylglycerophosphate ditetradec-7-enoyl  (cytosol)
   Genes: ACMV_RS10280

45. phosphatidylglycerol phosphate phosphatase (n-C14:1), EC 3.1.3.27
   H2O + Phosphatidylglycerophosphate ditetradec-7-enoyl -> Phosphate + H+ + Phosphatidylglycerol ditetradec-7-enoyl  (cytosol)
   Genes: ACMV_RS10715

46. Lysophospholipase L2 (2-acylglycerophosphotidate, n-C14:0), EC 3.1.1.5
   H2O + 2-tetradecanoyl-sn-glycerol 3-phosphate <-> 2 H+ + Glycerol-3-phosphate + Myristic acid  (cytosol)
   Genes: ACMV_RS11585

47. glycerol-3-phosphate acyltransferase (C14:1), EC 2.3.1.15
   2 H+ + Glycerol-3-phosphate + Tetradecenoyl-ACP -> ACP + 1-tetradec-7-enoyl-sn-glycerol 3-phosphate  (cytosol)
   Genes: ACMV_RS01455 and ACMV_RS05645

48. Lysophospholipase L1 (2-acylglycerophosphotidate, n-C14:1) (periplasm), EC 3.1.1.5
   H2O + 1-tetradec-7-enoyl-sn-glycerol 3-phosphate -> 2 H+ + Glycerol-3-phosphate + tetradecenoate  (cytosol)
   Genes: ACMV_RS11585

49. glycerol-3-phosphate acyltransferase (C16:1), EC 2.3.1.15
   2 H+ + Glycerol-3-phosphate + Hexadecenoyl-ACP -> ACP + 1-hexadec-9-enoyl-sn-glycerol 3-phosphate  (cytosol)
   Genes: ACMV_RS01455 and ACMV_RS05645

50. 1-hexadec-7-enoyl-sn-glycerol 3-phosphate O-acyltransferase (n-C16:1), EC 2.3.1.51
   H+ + Hexadecenoyl-ACP + 1-hexadec-9-enoyl-sn-glycerol 3-phosphate -> ACP + 1,2-dihexadec-9-enoyl-sn-glycerol 3-phosphate  (cytosol)
   Genes: ACMV_RS06925 and ACMV_RS17020

51. CDP-diacylglycerol synthetase (n-C16:1), EC 2.7.7.41
   CTP + 1,2-dihexadec-9-enoyl-sn-glycerol 3-phosphate <-> PPi + H+ + CDP-1,2-dihexadec-9-enoylglycerol  (cytosol)
   Genes: ACMV_RS03075 and ACMV_RS14310

52. Phosphatidylserine syntase (n-C16:1), EC 2.7.8.8
   L-Serine + CDP-1,2-dihexadec-9-enoylglycerol -> CMP + 2 H+ + phosphatidylserine dihexadec-9-enoyl  (cytosol)
   Genes: ACMV_RS14965

53. Phosphatidylserine decarboxylase (n-C16:1), EC 4.1.1.65
   2 H+ + phosphatidylserine dihexadec-9-enoyl <-> CO2 + phosphatidylethanolamine dihexadec-9enoyl  (cytosol)
   Genes: ACMV_RS14970

54. Phosphatidylglycerol synthase (n-C16:1), EC 2.7.8.5
   Glycerol-3-phosphate + CDP-1,2-dihexadec-9-enoylglycerol <-> CMP + Phosphatidylglycerophosphate dihexadec-9-enoyl  (cytosol)
   Genes: ACMV_RS10280

55. phosphatidylglycerol phosphate phosphatase (n-C16:1), EC 3.1.3.27
   H2O + Phosphatidylglycerophosphate dihexadec-9-enoyl -> Phosphate + H+ + Phosphatidylglycerol dihexadec-9-enoyl  (cytosol)
   Genes: ACMV_RS10715

56. Lysophospholipase L1 (2-acylglycerophosphotidate, n-C16:1) (periplasm), EC 3.1.1.5
   H2O + 1-hexadec-9-enoyl-sn-glycerol 3-phosphate <-> 2 H+ + Glycerol-3-phosphate + hexadecenoate  (cytosol)
   Genes: ACMV_RS11585

57. glycerol-3-phosphate acyltransferase (C16:0), EC 2.3.1.15
   2 H+ + Glycerol-3-phosphate + Palmitoyl-ACP -> ACP + 1-hexadecanoyl-sn-glycerol 3-phosphate  (cytosol)
   Genes: ACMV_RS01455 and ACMV_RS05645

58. 1-hexadecanoyl-sn-glycerol 3-phosphate O-acyltransferase (n-C16:0), EC 2.3.1.51
   H+ + Palmitoyl-ACP + 1-hexadecanoyl-sn-glycerol 3-phosphate -> ACP + 1,2-dihexadecanoyl-sn-glycerol 3-phosphate  (cytosol)
   Genes: ACMV_RS06925 and ACMV_RS17020

59. CDP-diacylglycerol synthetase (n-C16:0), EC 2.7.7.41
   CTP + 1,2-dihexadecanoyl-sn-glycerol 3-phosphate <-> PPi + H+ + CDP-1,2-dihexadecanoylglycerol  (cytosol)
   Genes: ACMV_RS03075 and ACMV_RS14310

60. Phosphatidylserine syntase (n-C16:0), EC 2.7.8.8
   L-Serine + CDP-1,2-dihexadecanoylglycerol -> CMP + 2 H+ + phosphatidylserine dihexadecanoyl  (cytosol)
   Genes: ACMV_RS14965

61. Phosphatidylserine decarboxylase (n-C16:0), EC 4.1.1.65
   2 H+ + phosphatidylserine dihexadecanoyl <-> CO2 + phosphatidylethanolamine dihexadecanoyl  (cytosol)
   Genes: ACMV_RS14970

62. Lysophospholipase L1 (2-acylglycerophosphoglycerol, n-C16:1) (periplasm), EC 3.1.1.5
   H2O + 1-Acyl-sn-glycero-3-phosphoglycerol hexadec-9-enoyl <-> H+ + Glycerophosphoglycerol + hexadecenoate  (cytosol)
   Genes: ACMV_RS11585

63. Glycerophosphodiester phosphodiesterase (Glycerophosphoglycerol), EC 3.1.4.46
   H2O + Glycerophosphoglycerol -> H+ + Glycerol-3-phosphate + Glycerol  (cytosol)
   Genes: ACMV_RS03125

64. Lysophospholipase L2 (2-acylglycerophosphoglycerol, n-C12:0), EC 3.1.1.5
   H2O + 2-Acyl-sn-glycero-3-phosphoglycerol dodecanoyl <-> H+ + ddca + Glycerophosphoglycerol  (cytosol)
   Genes: ACMV_RS11585

65. Lysophospholipase L1 (2-acylglycerophosphoethanolamine, n-C12:0) (periplasm), EC 3.1.1.5
   H2O + 1-Acyl-sn-glycero-3-phosphoethanolamine dodecanoyl <-> H+ + Glycerophosphoethanolamine + ddca  (cytosol)
   Genes: ACMV_RS11585

66. Lysophospholipase L2 (2-acylglycerophosphoethanolamine, n-C18:1), EC 3.1.1.5
   H2O + 2-Acyl-sn-glycero-3-phosphoethanolamine octadec-11-enoyl <-> H+ + Glycerophosphoethanolamine + octadecenoate  (cytosol)
   Genes: ACMV_RS11585

67. Lysophospholipase L2 (2-acylglycerophosphoethanolamine, n-C14:0), EC 3.1.1.5
   H2O + 2-Acyl-sn-glycero-3-phosphoethanolamine tetradecanoyl <-> H+ + Glycerophosphoethanolamine + Myristic acid  (cytosol)
   Genes: ACMV_RS11585

68. Lysophospholipase L2 (2-acylglycerophosphoethanolamine, n-C18:0), EC 3.1.1.5
   H2O + 2-Acyl-sn-glycero-3-phosphoethanolamine (n-C18:0) <-> H+ + Glycerophosphoethanolamine + ocdca  (cytosol)
   Genes: ACMV_RS11585

69. Lysophospholipase L1 (2-acylglycerophosphoethanolamine, n-C14:0) (periplasm), EC 3.1.1.5
   H2O + 1-Acyl-sn-glycero-3-phosphoethanolamine tetradecanoyl <-> H+ + Glycerophosphoethanolamine + Myristic acid  (cytosol)
   Genes: ACMV_RS11585

70. sn-Glycero-3-phosphoethanolamine glycerophosphohydrolase, EC 3.1.4.2, 3.1.4.46
   H2O + Glycerophosphoethanolamine -> H+ + Glycerol-3-phosphate + Aminoethanol  (cytosol)
   Genes: ACMV_RS03125

71. Lysophospholipase L1 (2-acylglycerophosphoethanolamine, n-C16:0) (periplasm), EC 3.1.1.5
   H2O + 1-Acyl-sn-glycero-3-phosphoethanolamine hexadecanoyl <-> H+ + Palmitate + Glycerophosphoethanolamine  (cytosol)
   Genes: ACMV_RS11585

72. Lysophospholipase L1 (2-acylglycerophosphoglycerol, n-C16:0) (periplasm), EC 3.1.1.5
   H2O + 1-Acyl-sn-glycero-3-phosphoglycerol hexadecanoyl <-> H+ + Palmitate + Glycerophosphoglycerol  (cytosol)
   Genes: ACMV_RS11585

73. Lysophospholipase L2 (2-acylglycerophosphoglycerol, n-C16:0), EC 3.1.1.5
   H2O + 2-Acyl-sn-glycero-3-phosphoglycerol hexadecanoyl <-> H+ + Palmitate + Glycerophosphoglycerol  (cytosol)
   Genes: ACMV_RS11585

74. Lysophospholipase L1 (2-acylglycerophosphoglycerol, n-C18:0) (periplasm), EC 3.1.1.5
   H2O + 1-Acyl-sn-glycero-3-phosphoglycerol octadecanoyl <-> H+ + ocdca + Glycerophosphoglycerol  (cytosol)
   Genes: ACMV_RS11585

75. Lysophospholipase L2 (2-acylglycerophosphoglycerol, n-C18:0), EC 3.1.1.5
   H2O + 2-Acyl-sn-glycero-3-phosphoglycerol octadecanoyl <-> H+ + ocdca + Glycerophosphoglycerol  (cytosol)
   Genes: ACMV_RS11585

76. Lysophospholipase L1 (2-acylglycerophosphoglycerol, n-C14:1) (periplasm), EC 3.1.1.5
   H2O + 1-Acyl-sn-glycero-3-phosphoglycerol tetradec-7-enoyl <-> H+ + Glycerophosphoglycerol + tetradecenoate  (cytosol)
   Genes: ACMV_RS11585

77. Lysophospholipase L2 (2-acylglycerophosphoglycerol, n-C14:0), EC 3.1.1.5
   H2O + 2-Acyl-sn-glycero-3-phosphoglycerol tetradecanoyl <-> H+ + Glycerophosphoglycerol + Myristic acid  (cytosol)
   Genes: ACMV_RS11585

78. Lysophospholipase L2 (2-acylglycerophosphoglycerol, n-C18:1), EC 3.1.1.5
   H2O + 2-Acyl-sn-glycero-3-phosphoglycerol octadec-11-enoyl <-> H+ + Glycerophosphoglycerol + octadecenoate  (cytosol)
   Genes: ACMV_RS11585

79. Lysophospholipase L1 (2-acylglycerophosphoglycerol, n-C12:0) (periplasm), EC 3.1.1.5
   H2O + 1-Acyl-sn-glycero-3-phosphoglycerol dodecanoyl <-> H+ + ddca + Glycerophosphoglycerol  (cytosol)
   Genes: ACMV_RS11585

80. Lysophospholipase L1 (2-acylglycerophosphoglycerol, n-C14:0) (periplasm), EC 3.1.1.5
   H2O + 1-Acyl-sn-glycero-3-phosphoglycerol tetradecanoyl <-> H+ + Glycerophosphoglycerol + Myristic acid  (cytosol)
   Genes: ACMV_RS11585

81. Lysophospholipase L1 (2-acylglycerophosphoglycerol, n-C18:1) (periplasm), EC 3.1.1.5
   H2O + 1-Acyl-sn-glycero-3-phosphoglycerol octadec-11-enoyl <-> H+ + Glycerophosphoglycerol + octadecenoate  (cytosol)
   Genes: ACMV_RS11585

82. Lysophospholipase L2 (2-acylglycerophosphoglycerol, n-C16:1), EC 3.1.1.5
   H2O + 2-Acyl-sn-glycero-3-phosphoglycerol hexadec-9-enoyl <-> H+ + Glycerophosphoglycerol + hexadecenoate  (cytosol)
   Genes: ACMV_RS11585

83. Lysophospholipase L2 (2-acylglycerophosphoethanolamine, n-C16:1), EC 3.1.1.5
   H2O + 2-Acyl-sn-glycero-3-phosphoethanolamine hexadec-9-enoyl <-> H+ + Glycerophosphoethanolamine + hexadecenoate  (cytosol)
   Genes: ACMV_RS11585

84. Lysophospholipase L1 (2-acylglycerophosphoethanolamine, n-C14:1) (periplasm), EC 3.1.1.5
   H2O + 1-Acyl-sn-glycero-3-phosphoethanolamine tetradec-7-enoyl <-> H+ + Glycerophosphoethanolamine + tetradecenoate  (cytosol)
   Genes: ACMV_RS11585

85. 1-tetradec-7-enoyl-sn-glycerol 3-phosphate O-acyltransferase (n-C14:1), EC 2.3.1.51
   H+ + Tetradecenoyl-ACP + 1-tetradec-7-enoyl-sn-glycerol 3-phosphate -> ACP + 1,2-ditetradec-7-enoyl-sn-glycerol 3-phosphate  (cytosol)
   Genes: ACMV_RS17020 and ACMV_RS06925

86. CDP-diacylglycerol synthetase (n-C14:1), EC 2.7.7.41
   CTP + 1,2-ditetradec-7-enoyl-sn-glycerol 3-phosphate <-> PPi + H+ + CDP-1,2-ditetradec-7-enoylglycerol  (cytosol)
   Genes: ACMV_RS03075 and ACMV_RS14310

87. Phosphatidylserine syntase (n-C14:1), EC 2.7.8.8
   L-Serine + CDP-1,2-ditetradec-7-enoylglycerol -> CMP + 2 H+ + phosphatidylserine ditetradec-7-enoyl  (cytosol)
   Genes: ACMV_RS14965

88. Phosphatidylserine decarboxylase (n-C14:1), EC 4.1.1.65
   2 H+ + phosphatidylserine ditetradec-7-enoyl <-> CO2 + phosphatidylethanolamine ditetradec-7-enoyl  (cytosol)
   Genes: ACMV_RS14970

89. 1-octadecanoyl-sn-glycerol 3-phosphate O-acyltransferase (n-C18:0), EC 2.3.1.51
   2 H+ + Octadecanoyl-ACP + 1-octadecanoyl-sn-glycerol 3-phosphate -> ACP + 1,2-dioctadecanoyl-sn-glycerol 3-phosphate  (cytosol)
   Genes: ACMV_RS06925 and ACMV_RS17020

90. CDP-diacylglycerol synthetase (n-C18:0), EC 2.7.7.41
   CTP + 1,2-dioctadecanoyl-sn-glycerol 3-phosphate <-> PPi + H+ + CDP-1,2-dioctadecanoylglycerol  (cytosol)
   Genes: ACMV_RS03075 and ACMV_RS14310

91. Phosphatidylserine syntase (n-C18:0), EC 2.7.8.8
   L-Serine + CDP-1,2-dioctadecanoylglycerol -> CMP + 2 H+ + phosphatidylserine dioctadecanoyl  (cytosol)
   Genes: ACMV_RS14965

92. Phosphatidylserine decarboxylase (n-C18:0), EC 4.1.1.65
   2 H+ + phosphatidylserine dioctadecanoyl <-> CO2 + phosphatidylethanolamine dioctadecanoyl  (cytosol)
   Genes: ACMV_RS14970

93. sn-Glycero-3-phosphocholine glycerophosphohydrolase, EC 3.1.4.2, 3.1.4.46
   H2O + Glycerophosphocholine -> H+ + Glycerol-3-phosphate + Choline  (cytosol)
   Genes: ACMV_RS03125

94. Lysophospholipase L2 (2-acylglycerophosphoglycerol, n-C14:1), EC 3.1.1.5
   H2O + 2-Acyl-sn-glycero-3-phosphoglycerol tetradec-7-enoyl -> H+ + Glycerophosphoglycerol + tetradecenoate  (cytosol)
   Genes: ACMV_RS11585

95. Lysophospholipase L2 (2-acylglycerophosphoethanolamine, n-C14:1), EC 3.1.1.5
   H2O + 2-Acyl-sn-glycero-3-phosphoethanolamine tetradec-7-enoyl -> H+ + Glycerophosphoethanolamine + tetradecenoate  (cytosol)
   Genes: ACMV_RS11585

96. Lysophospholipase L1 (2-acylglycerophosphoethanolamine, n-C18:0) (periplasm), EC 3.1.1.5
   H2O + H+ + L-2-Lysophosphatidylethanolamine -> Glycerophosphoethanolamine + ocdca  (cytosol)
   Genes: ACMV_RS11585

97. Lysophospholipase L2 (2-acylglycerophosphotidate, n-C14:1), EC 3.1.1.5
   H2O + 2-tetradec-7-enoyl-sn-glycerol 3-phosphate -> 2 H+ + Glycerol-3-phosphate + tetradecenoate  (cytosol)
   Genes: ACMV_RS11585

Genes: ACMV_RS11585, ACMV_RS06925, ACMV_RS17020, ACMV_RS03075, ACMV_RS14310, ACMV_RS14965, ACMV_RS03125, ACMV_RS14970, ACMV_RS10715, ACMV_RS07585, ACMV_RS01455, ACMV_RS05645, ACMV_RS10280, ACMV_RS13485